Fatty acid biosynthesis in Gardnerella vaginalis
Subsystem of 2702.164 (emmamglass/bacterialvaginosis_interactions), a genome-scale metabolic model of Gardnerella vaginalis. It holds 33 reactions and 5 genes.
The model file names no subsystems; reactions are grouped by the subsystem or pathway that their identifiers have in BiGG, VMH, KEGG or MetaCyc, so a group may be only a fragment of its pathway.
Identifiers like gvg:HMPREF0421_21228 are KEGG genes, often of other species, which seem to stand in for this genome's matching genes.

1. 3-Oxo-Dodecanoyl-[Acyl-Carrier Protein] Reductase (rxn38489_c), EC 1.1.1.100, 2.3.1.85, 2.3.1.86
   D-3-Hydroxydodecanoyl-[acp] + NADP ⇌ 3-oxododecanoyl-acp + NADPH  (cytosol)
   Genes: gvg:HMPREF0421_21228

2. 3-oxo-dodecanoyl-[acyl-carrier protein] synthase (rxn38487_c), EC 2.3.1.179, 2.3.1.180, 2.3.1.41
   Decanoyl-ACP + Malonyl-acyl-carrierprotein- ⇌ CO2 + 3-oxododecanoyl-acp + ACP  (cytosol)
   Genes: gvg:HMPREF0421_21228

3. 3-oxoacyl-[acyl-carrier-protein] synthase (rxn31276_c), EC 2.3.1.179, 2.3.1.180, 2.3.1.41
   Myristoyl-ACP + Malonyl-acyl-carrierprotein- ⇌ 3-oxohexadecanoyl-acp + CO2 + ACP  (cytosol)
   Genes: gvg:HMPREF0421_21228

4. (3R)-3-Hydroxypalmitoyl-[acyl-carrier-protein]:NADP+ oxidoreductase (rxn31257_c), EC 1.1.1.100, 2.3.1.85, 2.3.1.86
   R-3-hydroxypalmitoyl-acyl-carrierprotein- + NADP + 2 H+ ⇌ NADPH + 3-oxohexadecanoyl-acp  (cytosol)
   Genes: gvg:HMPREF0421_21228

5. Acetoacetyl-[Acyl-Carrier Protein] Synthase (rxn37965_c), EC 2.3.1.179, 2.3.1.180, 2.3.1.41
   Acetyl-ACP + Malonyl-acyl-carrierprotein- ⇌ Acetoacetyl-ACP + CO2 + ACP  (cytosol)
   Genes: gvg:HMPREF0421_21228

6. (3R)-3-Hydroxybutanoyl-[acyl-carrier protein]:NADP+ oxidoreductase (rxn31254_c), EC 1.1.1.100, 2.3.1.85, 2.3.1.86
   (R)-3-Hydroxybutanoyl-[acyl-carrier protein] + NADP ⇌ NADPH + Acetoacetyl-ACP  (cytosol)
   Genes: gvg:HMPREF0421_21228

7. 3-Oxoacyl-[Acyl-Carrier-Protein] Synthase Homolog (rxn30096_c), EC 2.3.1.-, 2.3.1.179, 2.3.1.41
   hexadecanoyl-acp + H+ + Malonyl-acyl-carrierprotein- ⇌ 3-Oxostearoyl-[acp] + CO2 + ACP  (cytosol)
   Genes: gvg:HMPREF0421_21228

8. Beta-Ketoacyl-Acp Synthetase (rxn38490_c), EC 2.3.1.179, 2.3.1.180, 2.3.1.41
   Dodecanoyl-ACP + Malonyl-acyl-carrierprotein- ⇌ CO2 + 3-oxotetradecanoyl-acp + ACP  (cytosol)
   Genes: gvg:HMPREF0421_21228

9. 3-Oxo-Meristoyl-[Acyl-Carrier Protein] Reductase (rxn38492_c), EC 1.1.1.100, 2.3.1.85, 2.3.1.86
   HMA + NADP ⇌ 3-oxotetradecanoyl-acp + NADPH  (cytosol)
   Genes: gvg:HMPREF0421_21228

10. FabD (rxn30156_c), EC 2.3.1.39, 2.3.1.85, 2.3.1.86
   Malonyl-CoA + H+ + ACP ⇌ CoA + Malonyl-acyl-carrierprotein-  (cytosol)
   Genes: gvg:HMPREF0421_21228

11. 3-oxo-decanoyl-[acyl-carrier protein] synthase (rxn38486_c), EC 2.3.1.179, 2.3.1.180, 2.3.1.41
   Octanoyl-ACP + Malonyl-acyl-carrierprotein- ⇌ 3-oxodecanoyl-acp + CO2 + ACP  (cytosol)
   Genes: gvg:HMPREF0421_21228

12. (3R)-3-Hydroxydecanoyl-[acyl-carrier-protein]:NADP+ oxidoreductase (rxn31255_c), EC 1.1.1.100, 2.3.1.85, 2.3.1.86
   (R)-3-Hydroxydecanoyl-[acyl-carrier protein] + NADP ⇌ NADPH + H+ + 3-oxodecanoyl-acp  (cytosol)
   Genes: gvg:HMPREF0421_21228

13. 3-oxoacyl-[acyl-carrier-protein] synthase III, beta-ketoacyl-ACP synthase III / 3-ketoacyl-acyl carrier protein synthase III (KAS III) (rxn31225_c), EC 2.3.1.179, 2.3.1.180, 2.3.1.38
   Acetyl-CoA + ACP ⇌ CoA + Acetyl-ACP  (cytosol)
   Genes: gvg:HMPREF0421_21228

14. 3-oxo-hexanoyl-[acyl-carrier protein] synthase (rxn38482_c), EC 2.3.1.179, 2.3.1.180, 2.3.1.41
   Butyryl-ACP + Malonyl-acyl-carrierprotein- ⇌ 3-Oxohexanoyl-[acp] + CO2 + ACP  (cytosol)
   Genes: gvg:HMPREF0421_21228

15. 3-Hydroxyhexanoyl-[Acyl-Carrier Protein] Reductase (rxn38484_c), EC 1.1.1.100, 2.3.1.85, 2.3.1.86
   NADP + D-3-Hydroxyhexanoyl-[acp] ⇌ NADPH + 3-Oxohexanoyl-[acp]  (cytosol)
   Genes: gvg:HMPREF0421_21228

16. 3-oxo-octanoyl-[acyl-carrier protein] synthase (rxn38485_c), EC 2.3.1.179, 2.3.1.180, 2.3.1.41
   H+ + Hexanoyl-ACP + Malonyl-acyl-carrierprotein- ⇌ CO2 + 3-oxooctanoyl-acp + ACP  (cytosol)
   Genes: gvg:HMPREF0421_21228

17. (3R)-3-Hydroxyoctanoyl-[acyl-carrier-protein]:NADP+ oxidoreductase (rxn31256_c), EC 1.1.1.100, 2.3.1.85, 2.3.1.86
   (R)-3-Hydroxyoctanoyl-[acyl-carrier protein] + NADP ⇌ 3-oxooctanoyl-acp + NADPH + H+  (cytosol)
   Genes: gvg:HMPREF0421_21228

18. Trans Dodec-2-Enoyl-[Acp] Reductase (rxn25749_c), EC 1.3.1.9, 2.3.1.86
   Dodecanoyl-ACP + NAD ⇌ (2E)-Dodecenoyl-[acp] + NADH + 2 H+  (cytosol)
   Genes: gvg:HMPREF0421_21228

19. Fatty-Acid Synthase (rxn31325_c), EC 2.3.1.85, 2.3.1.86, 4.2.1.58
   D-3-Hydroxydodecanoyl-[acp] ⇌ H2O + (2E)-Dodecenoyl-[acp]  (cytosol)
   Genes: gvg:HMPREF0421_21228

20. 2enoyl-acp reductase (c10:0) (rxn31272_c), EC 1.3.1.9, 2.3.1.86
   Decanoyl-ACP + NAD ⇌ (2E)-Decenoyl-[acp] + NADH + 2 H+  (cytosol)
   Genes: gvg:HMPREF0421_21228

21. Fatty-Acid Synthase (rxn31324_c), EC 2.3.1.85, 2.3.1.86, 4.2.1.58
   (R)-3-Hydroxydecanoyl-[acyl-carrier protein] ⇌ H2O + H+ + (2E)-Decenoyl-[acp]  (cytosol)
   Genes: gvg:HMPREF0421_21228

22. Fatty-Acid Synthase (rxn31323_c), EC 2.3.1.85, 2.3.1.86, 4.2.1.58
   (R)-3-Hydroxyoctanoyl-[acyl-carrier protein] ⇌ (2E)-Octenoyl-[acp] + H2O  (cytosol)
   Genes: gvg:HMPREF0421_21228

23. Trans Oct-2-Enoyl-[Acp] Reductase (rxn25746_c), EC 1.3.1.9, 2.3.1.86
   Octanoyl-ACP + NAD ⇌ NADH + H+ + (2E)-Octenoyl-[acp]  (cytosol)
   Genes: gvg:HMPREF0421_21228

24. Fatty-Acid Synthase (rxn31326_c), EC 2.3.1.85, 2.3.1.86, 4.2.1.59
   HMA ⇌ (2E)-Tetradecenoyl-[acp] + H2O  (cytosol)
   Genes: gvg:HMPREF0421_21228

25. C-acyltransferase(decarboxylating, oxoacyl- and enoyl-reducing) (rxn31275_c), EC 1.3.1.9, 2.3.1.86
   NAD + Myristoyl-ACP ⇌ NADH + 2 H+ + (2E)-Tetradecenoyl-[acp]  (cytosol)
   Genes: gvg:HMPREF0421_21228

26. 2enoyl-acp reductase (c16:0) (rxn31277_c), EC 1.3.1.9, 2.3.1.86
   NAD + hexadecanoyl-acp ⇌ (2E)-Hexadecenoyl-[acp] + NADH + H+  (cytosol)
   Genes: gvg:HMPREF0421_21228

27. Fatty-Acid Synthase (rxn31327_c), EC 2.3.1.85, 2.3.1.86, 4.2.1.61
   2 H+ + R-3-hydroxypalmitoyl-acyl-carrierprotein- ⇌ H2O + (2E)-Hexadecenoyl-[acp]  (cytosol)
   Genes: gvg:HMPREF0421_21228

28. Trans Hex-2-Enoyl-[Acp]-Reductase (rxn25745_c), EC 1.3.1.9, 2.3.1.86
   Hexanoyl-ACP + NAD ⇌ (2E)-Hexenoyl-[acp] + NADH + H+  (cytosol)
   Genes: gvg:HMPREF0421_21228

29. Fatty-Acid Synthase (rxn31322_c), EC 2.3.1.85, 2.3.1.86, 4.2.1.58
   D-3-Hydroxyhexanoyl-[acp] ⇌ H2O + (2E)-Hexenoyl-[acp]  (cytosol)
   Genes: gvg:HMPREF0421_21228

30. 2enoyl-acp reductase (c4:0) (rxn31253_c), EC 1.3.1.9, 2.3.1.86
   Butyryl-ACP + NAD ⇌ But-2-enoyl-[acyl-carrier protein] + NADH + 2 H+  (cytosol)
   Genes: gvg:HMPREF0421_21228

31. Crotonoyl-[Acyl-Carrier-Protein] Hydratase (rxn31321_c), EC 4.2.1.58
   (R)-3-Hydroxybutanoyl-[acyl-carrier protein] ⇌ H2O + But-2-enoyl-[acyl-carrier protein]  (cytosol)
   Genes: gvg:HMPREF0421_21228

32. Acyl-Coenzyme A Ligase (rxn37337_c), EC 6.2.1.3
   Palmitate + ATP + CoA → Palmitoyl-CoA + PPi + AMP + H+  (cytosol)
   Genes: gvh:HMPREF9231_0834 or gvg:HMPREF0421_20952 or gvg:HMPREF0421_20805

33. ACCOACr (rxn38011_c), EC 6.4.1.2
   ATP + Acetyl-CoA + H2CO3 → ADP + Phosphate + H+ + Malonyl-CoA  (cytosol)
   Genes: gvg:HMPREF0421_21230